cerevisiaeMod2 (notblank/Sacaromises-B-and-C): Nucleotides
Organism: Saccharomyces cerevisiae S288C
5 reactions and 6 genes.
The model file names no subsystems; reactions are grouped by the subsystem or pathway that their identifiers have in BiGG, VMH, KEGG or MetaCyc, so a group may be only a fragment of its pathway.

reaction | equation | compartment | EC | gene rule | PMID
ADK3m: Adentylate kinase  GTP | AMP + GTP <-> ADP + GDP | mitochondria | 2.7.4.10, 2.7.4.4 | ADK2 | -
AMPDA: Adenosine monophosphate deaminase | AMP + H2O + H+ -> IMP + Ammonium | cytosol | 3.5.4.17, 3.5.4.6 | AMD1 | -
SADT: Sulfate adenylyltransferase | ATP + H+ + Sulfate -> Adenosine 5'-phosphosulfate + Diphosphate | cytosol | 2.7.7.4 | MET3 | -
TRDRm: Thioredoxin reductase  NADPH | H+ + NADPH + Oxidized thioredoxin -> NADP+ + Reduced thioredoxin | mitochondria | 1.6.4.5, 1.8.1.9 | TRR2 and TRX3 | -
UMPKn: UMP kinase  nuclear | ATP + UMP <-> ADP + UDP | nucleus | 2.7.4.14, 2.7.4.22, 2.7.4.4 | URA6 | -

Genes: ADK2, AMD1, MET3, TRR2, TRX3, URA6